# Microbial metabolism in diverse environments - Rhynchophorus ferrugineus (red palm weevil)
KEGG pathway rfg01120
Organism: Rhynchophorus ferrugineus (red palm weevil) (Eukaryotes > Animals > Insects > Coleoptera)
Derived from the reference map by orthology, which does not show that the pathway is active here.
Class: Pathway map

[Pentose phosphate pathway, oxidative phase, glucose-6P => ribulose-5P (module M00006, complete in this genome)]
1) beta-D-Glucose 6-phosphate <=> D-Glucono-1,5-lactone 6-phosphate. beta-D-Glucose 6-phosphate + NADP+ <=> D-Glucono-1,5-lactone 6-phosphate + NADPH + H+ (R02736, EC 1.1.1.363, 1.1.1.49). Catalysed by glucose-6-phosphate 1-dehydrogenase: Zw (143197323). Alternatively: beta-D-Glucose 6-phosphate + NAD+ <=> D-Glucono-1,5-lactone 6-phosphate + NADH + H+ (R10907, EC 1.1.1.363). Catalysed by glucose-6-phosphate 1-dehydrogenase: Zw.
2) D-Glucono-1,5-lactone 6-phosphate <=> 6-Phospho-D-gluconate. D-Glucono-1,5-lactone 6-phosphate + H2O <=> 6-Phospho-D-gluconate (R02035, EC 3.1.1.31). Catalysed by 6-phosphogluconolactonase: Pgls (143198055).
3) 6-Phospho-D-gluconate <=> D-Ribulose 5-phosphate. 6-Phospho-D-gluconate + NADP+ <=> D-Ribulose 5-phosphate + CO2 + NADPH + H+ (R01528, EC 1.1.1.44). Catalysed by 6-phosphogluconate dehydrogenase: Pgd (143194233). Alternatively: 6-Phospho-D-gluconate + NAD+ <=> D-Ribulose 5-phosphate + CO2 + NADH + H+ (R10221, EC 1.1.1.343). Catalysed by 6-phosphogluconate dehydrogenase: Pgd.

[Pentose phosphate pathway, non-oxidative phase, fructose-6P => ribose-5P (module M00007, complete in this genome)]
1) D-Fructose 6-phosphate + D-Glyceraldehyde 3-phosphate <=> D-Erythrose 4-phosphate + D-Xylulose 5-phosphate (R01067, EC 2.2.1.1). Catalysed by transketolase: 143204736.
2) D-Erythrose 4-phosphate + D-Fructose 6-phosphate <=> Sedoheptulose 7-phosphate + D-Glyceraldehyde 3-phosphate. Sedoheptulose 7-phosphate + D-Glyceraldehyde 3-phosphate <=> D-Erythrose 4-phosphate + D-Fructose 6-phosphate (R08575, EC 2.2.1.2). Catalysed by transaldolase: Taldo (143206717).
3) Sedoheptulose 7-phosphate + D-Glyceraldehyde 3-phosphate <=> D-Ribose 5-phosphate + D-Xylulose 5-phosphate (R01641, EC 2.2.1.1). Catalysed by transketolase: 143204736.
4) D-Xylulose 5-phosphate <=> D-Ribulose 5-phosphate. Reaction R01529. No gene is listed for this step.
5) D-Ribulose 5-phosphate <=> D-Ribose 5-phosphate. D-Ribose 5-phosphate <=> D-Ribulose 5-phosphate (R01056, EC 5.3.1.6). Catalysed by ribose 5-phosphate isomerase A: Rpi (143190609).

[Pentose phosphate pathway (Pentose phosphate cycle) (module M00004, partly present)]
1) beta-D-Glucose 6-phosphate <=> D-Glucono-1,5-lactone 6-phosphate. Reaction R02736 (Zw), as in step 1 of module M00006. Alternatively: Reaction R10907 (Zw), as in step 1 of module M00006.
2) D-Glucono-1,5-lactone 6-phosphate <=> 6-Phospho-D-gluconate. Reaction R02035 (Pgls), as in step 2 of module M00006.
3) 6-Phospho-D-gluconate <=> D-Ribulose 5-phosphate. Reaction R01528 (Pgd), as in step 3 of module M00006. Alternatively: Reaction R10221 (Pgd), as in step 3 of module M00006.
4) D-Ribulose 5-phosphate <=> D-Xylulose 5-phosphate. Reaction R01529. No gene is listed for this step.
5) From the product of step 3: D-Ribulose 5-phosphate <=> D-Ribose 5-phosphate. Reaction R01056 (Rpi), as in step 5 of module M00007.
6) D-Ribose 5-phosphate + D-Xylulose 5-phosphate <=> Sedoheptulose 7-phosphate + D-Glyceraldehyde 3-phosphate. Reaction R01641 (143204736), as in step 3 of module M00007.
7) Sedoheptulose 7-phosphate + D-Glyceraldehyde 3-phosphate <=> D-Erythrose 4-phosphate + D-Fructose 6-phosphate. Reaction R08575 (Taldo), as in step 2 of module M00007.
8) D-Erythrose 4-phosphate + D-Xylulose 5-phosphate <=> D-Fructose 6-phosphate + D-Glyceraldehyde 3-phosphate. Reaction R01067 (143204736), as in step 1 of module M00007.
9) D-Fructose 6-phosphate <=> alpha-D-Glucose 6-phosphate. alpha-D-Glucose 6-phosphate <=> D-Fructose 6-phosphate (R13199, EC 5.3.1.9). Catalysed by glucose-6-phosphate isomerase: Pgi (143200759).
10) alpha-D-Glucose 6-phosphate <=> beta-D-Glucose 6-phosphate (R02739, EC 5.3.1.9). Catalysed by glucose-6-phosphate isomerase: Pgi.

[Reductive pentose phosphate cycle (Calvin cycle) (module M00165, partly present)]
1) CO2 + D-Ribulose 1,5-bisphosphate <=> 3-Phospho-D-glycerate. Reaction R00024. No gene is listed for this step.
2) 3-Phospho-D-glycerate <=> 3-Phospho-D-glyceroyl phosphate. ATP + 3-Phospho-D-glycerate <=> ADP + 3-Phospho-D-glyceroyl phosphate (R01512, EC 2.7.2.3). Catalysed by phosphoglycerate kinase: Pgk (143193845).
3) 3-Phospho-D-glyceroyl phosphate <=> D-Glyceraldehyde 3-phosphate. D-Glyceraldehyde 3-phosphate + Orthophosphate + NAD+ <=> 3-Phospho-D-glyceroyl phosphate + NADH + H+ (R01061, EC 1.2.1.12). Catalysed by glyceraldehyde 3-phosphate dehydrogenase (phosphorylating): 143192505, 143192532, 143196936, 143206911.
4) D-Glyceraldehyde 3-phosphate <=> Glycerone phosphate (R01015, EC 5.3.1.1). Catalysed by triosephosphate isomerase (TIM): Tpi (143205131).
5) D-Glyceraldehyde 3-phosphate + Glycerone phosphate <=> D-Fructose 1,6-bisphosphate. D-Fructose 1,6-bisphosphate <=> Glycerone phosphate + D-Glyceraldehyde 3-phosphate (R01068, EC 4.1.2.13). Catalysed by fructose-bisphosphate aldolase, class I: Ald1 (143193275).
6) D-Fructose 1,6-bisphosphate <=> D-Fructose 6-phosphate. D-Fructose 1,6-bisphosphate + H2O <=> D-Fructose 6-phosphate + Orthophosphate (R00762, EC 3.1.3.11). Catalysed by fructose-1,6-bisphosphatase I: fbp (143206767).
7) D-Fructose 6-phosphate + D-Glyceraldehyde 3-phosphate <=> D-Erythrose 4-phosphate + D-Xylulose 5-phosphate. Reaction R01067 (143204736), as in step 1 of module M00007.
8) D-Erythrose 4-phosphate + Glycerone phosphate <=> Sedoheptulose 1,7-bisphosphate. Sedoheptulose 1,7-bisphosphate <=> Glycerone phosphate + D-Erythrose 4-phosphate (R01829, EC 4.1.2.13). Catalysed by fructose-bisphosphate aldolase, class I: Ald1.
9) From the product of step 7: D-Erythrose 4-phosphate + D-Fructose 6-phosphate <=> Sedoheptulose 7-phosphate + D-Glyceraldehyde 3-phosphate. Reaction R08575 (Taldo), as in step 2 of module M00007.
10) From the product of step 8: Sedoheptulose 1,7-bisphosphate <=> Sedoheptulose 7-phosphate. Reaction R01845. No gene is listed for this step.
11) Sedoheptulose 7-phosphate + D-Glyceraldehyde 3-phosphate <=> D-Ribose 5-phosphate + D-Xylulose 5-phosphate. Reaction R01641 (143204736), as in step 3 of module M00007.
12) D-Ribose 5-phosphate <=> D-Ribulose 5-phosphate. Reaction R01056 (Rpi), as in step 5 of module M00007.
13) From the product of step 11: D-Xylulose 5-phosphate <=> D-Ribulose 5-phosphate. Reaction R01529. No gene is listed for this step.
14) D-Ribulose 5-phosphate <=> D-Ribulose 1,5-bisphosphate. Reaction R01523. No gene is listed for this step.

[Further reactions]
* Acetyl-CoA <=> Malonyl-CoA. ATP + Acetyl-CoA + HCO3- <=> ADP + Orthophosphate + Malonyl-CoA (R00742, EC 6.4.1.2). Catalysed by acetyl-CoA carboxylase / biotin carboxylase 1: ACC (143193841).
* 3-Hydroxypropionyl-CoA <=> Propenoyl-CoA. 3-Hydroxypropionyl-CoA <=> Propenoyl-CoA + H2O (R03045, EC 4.2.1.17). Catalysed by enoyl-CoA hydratase: Echs1 (143206920); enoyl-CoA hydratase / long-chain 3-hydroxyacyl-CoA dehydrogenase: Mtpalpha (143202111).
* Propanoyl-CoA <=> (S)-Methylmalonyl-CoA. ATP + Propanoyl-CoA + HCO3- <=> ADP + Orthophosphate + (S)-Methylmalonyl-CoA (R01859, EC 6.4.1.3). Catalysed by propionyl-CoA carboxylase alpha subunit: 143202258; propionyl-CoA carboxylase beta subunit: 143202820.
* Succinate <=> Fumarate. Quinone + Succinate <=> Hydroquinone + Fumarate (R02164, EC 1.3.5.1). Catalysed by succinate dehydrogenase (ubiquinone) cytochrome b560 subunit: 143190303; succinate dehydrogenase (ubiquinone) membrane anchor subunit: SdhD (143195782).
* Crotonoyl-CoA <=> (S)-3-Hydroxybutanoyl-CoA. (S)-3-Hydroxybutanoyl-CoA <=> Crotonoyl-CoA + H2O (R03026, EC 4.2.1.17). Catalysed by enoyl-CoA hydratase: Echs1; enoyl-CoA hydratase / long-chain 3-hydroxyacyl-CoA dehydrogenase: Mtpalpha.
* (S)-3-Hydroxybutanoyl-CoA <=> Acetoacetyl-CoA. (S)-3-Hydroxybutanoyl-CoA + NAD+ <=> Acetoacetyl-CoA + NADH + H+ (R01975, EC 1.1.1.35). Catalysed by 3-hydroxyacyl-CoA dehydrogenase: 143206917.
* Acetoacetyl-CoA <=> Acetyl-CoA. 2 Acetyl-CoA <=> CoA + Acetoacetyl-CoA (R00238, EC 2.3.1.9). Catalysed by acetyl-CoA C-acetyltransferase: Acat1 (143193154), Acat2 (143197326).
* Pyruvate <=> Oxaloacetate. ATP + Pyruvate + HCO3- <=> ADP + Orthophosphate + Oxaloacetate (R00344, EC 6.4.1.1). Catalysed by pyruvate carboxylase: PCB (143204573).
* Oxaloacetate <=> (S)-Malate. (S)-Malate + NAD+ <=> Oxaloacetate + NADH + H+ (R00342, EC 1.1.1.37). Catalysed by malate dehydrogenase: Mdh1 (143193406).
* 2-Oxoglutarate <=> Isocitrate. Isocitrate + NADP+ <=> 2-Oxoglutarate + CO2 + NADPH + H+ (R00267, EC 1.1.1.42). Catalysed by isocitrate dehydrogenase: Idh (143190984), 143202435.
* Citrate <=> Acetyl-CoA. ATP + Citrate + CoA <=> ADP + Orthophosphate + Acetyl-CoA + Oxaloacetate (R00352, EC 2.3.3.8). Catalysed by ATP citrate (pro-S)-lyase: ATPCL (143193974).
* Oxaloacetate + Acetyl-CoA <=> Citrate. Citrate + CoA <=> Acetyl-CoA + H2O + Oxaloacetate (R00351, EC 2.3.3.1). Catalysed by citrate synthase: kdn (143202528).
* Isocitrate <=> Oxalosuccinate. Isocitrate + NADP+ <=> Oxalosuccinate + NADPH + H+ (R01899, EC 1.1.1.42). Catalysed by isocitrate dehydrogenase: Idh, 143202435.
* Oxalosuccinate <=> 2-Oxoglutarate. Oxalosuccinate <=> 2-Oxoglutarate + CO2 (R00268, EC 1.1.1.42). Catalysed by isocitrate dehydrogenase: Idh, 143202435.
* 2-Oxoglutarate <=> L-Glutamate. L-Glutamate + NADP+ + H2O <=> 2-Oxoglutarate + Ammonia + NADPH + H+ (R00248, EC 1.4.1.3). Catalysed by glutamate dehydrogenase (NAD(P)+): Gdh (143195528), 143195529.
* Glutaryl-CoA <=> Crotonoyl-CoA. Glutaryl-CoA + Electron-transferring flavoprotein <=> Crotonoyl-CoA + Reduced electron-transferring flavoprotein + CO2 (R02488, EC 1.3.8.6). Catalysed by glutaryl-CoA dehydrogenase: 143197741.
* L-2-Aminoadipate <=> 2-Oxoadipate. L-2-Aminoadipate + 2-Oxoglutarate <=> 2-Oxoadipate + L-Glutamate (R01939, EC 2.6.1.39). Catalysed by kynurenine/2-aminoadipate aminotransferase: 143196023.
* Glycine <=> L-Serine. 5,10-Methylenetetrahydrofolate + Glycine + H2O <=> Tetrahydrofolate + L-Serine (R00945, EC 2.1.2.1). Catalysed by glycine hydroxymethyltransferase: Shmt (143206790).
* L-Serine <=> Hydroxypyruvate. L-Serine + Glyoxylate <=> Hydroxypyruvate + Glycine (R00588, EC 2.6.1.45). Catalysed by alanine-glyoxylate transaminase / serine-glyoxylate transaminase / serine-pyruvate transaminase: Agxt (143191851).
* D-Glycerate <=> 2-Phospho-D-glycerate. D-Glycerate + ATP <=> 2-Phospho-D-glycerate + ADP (R08572, EC 2.7.1.165). Catalysed by glycerate 2-kinase: 143190615.
* 5-Carboxy-2-pentenoyl-CoA <=> (3S)-3-Hydroxyadipyl-CoA. 5-Carboxy-2-pentenoyl-CoA + H2O <=> (3S)-3-Hydroxyadipyl-CoA (R06942, EC 4.2.1.17). Catalysed by enoyl-CoA hydratase: Echs1; enoyl-CoA hydratase / long-chain 3-hydroxyacyl-CoA dehydrogenase: Mtpalpha.
* (3S)-3-Hydroxyadipyl-CoA <=> 3-Oxoadipyl-CoA. (3S)-3-Hydroxyadipyl-CoA + NAD+ <=> 3-Oxoadipyl-CoA + NADH + H+ (R06941, EC 1.1.1.35). Catalysed by 3-hydroxyacyl-CoA dehydrogenase: 143206917.
* Oxaloacetate <=> L-Aspartate. L-Aspartate + 2-Oxoglutarate <=> Oxaloacetate + L-Glutamate (R00355, EC 2.6.1.1). Catalysed by aspartate aminotransferase, cytoplasmic: Got1 (143193073), 143193875; aspartate aminotransferase, mitochondrial: Got2 (143192457), 143192879.
* Acetate <=> Acetyl-CoA. ATP + Acetate + CoA <=> AMP + Diphosphate + Acetyl-CoA (R00235, EC 6.2.1.1). Catalysed by acetyl-CoA synthetase: AcCoAS (143204062).
* (2R)-3-Sulfolactate <=> 3-Sulfopyruvate. (2R)-3-Sulfolactate + NAD+ <=> 3-Sulfopyruvate + NADH + H+ (R07136, EC 1.1.1.37). Catalysed by malate dehydrogenase: Mdh1.
* 3-Oxopropanoate <=> Acetyl-CoA. 3-Oxopropanoate + CoA + NAD+ <=> Acetyl-CoA + CO2 + NADH + H+ (R00705, EC 1.2.1.18, 1.2.1.27). Catalysed by malonate-semialdehyde dehydrogenase (acetylating) / methylmalonate-semialdehyde dehydrogenase: 143193305.
* 3-Oxopropanoate <=> Acetyl-CoA. 3-Oxopropanoate + CoA + NADP+ <=> Acetyl-CoA + CO2 + NADPH + H+ (R00706, EC 1.2.1.18). Catalysed by malonate-semialdehyde dehydrogenase (acetylating) / methylmalonate-semialdehyde dehydrogenase: 143193305.
* D-Fructose 6-phosphate <=> D-Fructose 1,6-bisphosphate. ATP + D-Fructose 6-phosphate <=> ADP + D-Fructose 1,6-bisphosphate (R00756, EC 2.7.1.11). Catalysed by 6-phosphofructokinase 1: Pfk (143197926).
* (S)-Malate <=> Pyruvate + CO2. (S)-Malate + NADP+ <=> Pyruvate + CO2 + NADPH + H+ (R00216, EC 1.1.1.40). Catalysed by malate dehydrogenase (oxaloacetate-decarboxylating)(NADP+): Men (143191629), Men-b (143191630).
* Acetaldehyde <=> Acetate. Acetaldehyde + NAD+ + H2O <=> Acetate + NADH + H+ (R00710, EC 1.2.1.3). Catalysed by aldehyde dehydrogenase (NAD+): 143195058, 143199983, 143203973; aldehyde dehydrogenase family 7 member A1: Aldh7A1 (143191175).
* Acetaldehyde <=> Acetate. Acetaldehyde + NADP+ + H2O <=> Acetate + NADPH + H+ (R00711, EC 1.2.1.5). Catalysed by aldehyde dehydrogenase (NAD(P)+): 143195071.
* Glycolate <=> Glyoxylate. Glycolate + Oxygen <=> Glyoxylate + Hydrogen peroxide (R00475, EC 1.1.3.15). Catalysed by (S)-2-hydroxy-acid oxidase: Hao (143202441).
* 3-Hydroxypropanoate <=> 3-Oxopropanoate. 3-Hydroxypropanoate + NAD+ <=> 3-Oxopropanoate + NADH + H+ (R01608, EC 1.1.1.59). Catalysed by 3-hydroxyisobutyrate/3-hydroxypropionate dehydrogenase: 143201067.
* Succinate <=> Succinyl-CoA. ITP + Succinate + CoA <=> IDP + Orthophosphate + Succinyl-CoA (R00727, EC 6.2.1.4). Catalysed by succinyl-CoA synthetase alpha subunit: 143195763, Scsalpha1 (143197733); succinyl-CoA synthetase beta subunit: ScsbetaG (143197447), ScsbetaA (143202224).
* Fumarate + Acetoacetate <=> 4-Fumarylacetoacetate. Acetoacetate + Fumarate <=> 4-Fumarylacetoacetate + H2O (R01364, EC 3.7.1.2). Catalysed by fumarylacetoacetase: Faa (143201469).
* Pyruvate <=> Phosphoenolpyruvate. ATP + Pyruvate <=> ADP + Phosphoenolpyruvate (R00200, EC 2.7.1.40). Catalysed by pyruvate kinase: 143195080.
* Pyruvate <=> Acetyl-CoA. Pyruvate + CoA + NAD+ <=> Acetyl-CoA + CO2 + NADH + H+ (R00209, EC 1.2.1.104). Catalysed by pyruvate dehydrogenase E1 component subunit beta: Pdhb (143193202); dihydrolipoyl dehydrogenase: 143199646; pyruvate dehydrogenase E2 component (dihydrolipoyllysine-residue acetyltransferase): muc (143204157).
* Succinate semialdehyde <=> Succinate. Succinate semialdehyde + NAD+ + H2O <=> Succinate + NADH + H+ (R00713, EC 1.2.1.24). Catalysed by succinate-semialdehyde dehydrogenase: Ssadh (143190556).
* Oxaloacetate <=> Phosphoenolpyruvate. GTP + Oxaloacetate <=> GDP + Phosphoenolpyruvate + CO2 (R00431, EC 4.1.1.32). Catalysed by phosphoenolpyruvate carboxykinase (GTP): 143200890.
* Oxaloacetate <=> Phosphoenolpyruvate. ITP + Oxaloacetate <=> IDP + Phosphoenolpyruvate + CO2 (R00726, EC 4.1.1.32). Catalysed by phosphoenolpyruvate carboxykinase (GTP): 143200890.
* L-Glutamate <=> L-Glutamine. 2 L-Glutamate + NAD+ <=> L-Glutamine + 2-Oxoglutarate + NADH + H+ (R00093, EC 1.4.1.14). Catalysed by glutamate synthase (NADH): 143202963.
* L-Glutamate <=> 2-Oxoglutarate. L-Glutamate + NAD+ + H2O <=> 2-Oxoglutarate + Ammonia + NADH + H+ (R00243, EC 1.4.1.3). Catalysed by glutamate dehydrogenase (NAD(P)+): Gdh, 143195529.
* 2-Oxoglutarate <=> Succinyl-CoA. 2-Oxoglutarate + CoA + NAD+ <=> Succinyl-CoA + CO2 + NADH + H+ (R08549, EC 1.2.1.105). Catalysed by 2-oxoglutarate dehydrogenase E1 component: Ogdh (143202513), 143203189; dihydrolipoyl dehydrogenase: 143199646; 2-oxoglutarate dehydrogenase E2 component (dihydrolipoamide succinyltransferase): 143201349.
* L-Glutamate <=> 4-Aminobutanoate. L-Glutamate <=> 4-Aminobutanoate + CO2 (R00261, EC 4.1.1.15). Catalysed by glutamate decarboxylase: Gad1 (143201461).
* L-Glutamate <=> L-Glutamyl-tRNA(Glu). tRNA(Glu) + L-Glutamate + ATP <=> L-Glutamyl-tRNA(Glu) + Diphosphate + AMP (R05578, EC 6.1.1.17). Catalysed by glutamyl-tRNA synthetase: GluRS-m (143202121); bifunctional glutamyl/prolyl-tRNA synthetase: GluProRS (143201303).
* 5-Aminolevulinate <=> Porphobilinogen. 2 5-Aminolevulinate <=> Porphobilinogen + 2 H2O (R00036, EC 4.2.1.24). Catalysed by porphobilinogen synthase: Pbgs (143203664).
* Porphobilinogen <=> Hydroxymethylbilane. 4 Porphobilinogen + H2O <=> Hydroxymethylbilane + 4 Ammonia (R00084, EC 2.5.1.61). Catalysed by hydroxymethylbilane synthase: l(3)02640 (143192335).
* Hydroxymethylbilane <=> Uroporphyrinogen III. Hydroxymethylbilane <=> Uroporphyrinogen III + H2O (R03165, EC 4.2.1.75). Catalysed by uroporphyrinogen-III synthase: 143205243.
* Isocitrate <=> 2-Oxoglutarate. Isocitrate + NAD+ <=> 2-Oxoglutarate + CO2 + NADH + H+ (R00709, EC 1.1.1.41). Catalysed by isocitrate dehydrogenase (NAD+): Idh3b (143190433), 143192985, Idh3a (143195120), Idh3g (143197801).
* 3-Phospho-D-glycerate <=> 3-Phosphonooxypyruvate. 3-Phospho-D-glycerate + NAD+ <=> 3-Phosphonooxypyruvate + NADH + H+ (R01513, EC 1.1.1.95). Catalysed by D-3-phosphoglycerate dehydrogenase / 2-oxoglutarate reductase: 143192472.
* D-Ribose 5-phosphate <=> 5-Phospho-alpha-D-ribose 1-diphosphate. ATP + D-Ribose 5-phosphate <=> AMP + 5-Phospho-alpha-D-ribose 1-diphosphate (R01049, EC 2.7.6.1). Catalysed by ribose-phosphate pyrophosphokinase: Prps (143204009).
* L-2-Aminoadipate 6-semialdehyde <=> L-2-Aminoadipate. L-2-Aminoadipate 6-semialdehyde + NAD+ + H2O <=> L-2-Aminoadipate + NADH + H+ (R03102, EC 1.2.1.31). Catalysed by aldehyde dehydrogenase family 7 member A1: Aldh7A1.
* L-2-Aminoadipate 6-semialdehyde <=> L-2-Aminoadipate. L-2-Aminoadipate 6-semialdehyde + NADP+ + H2O <=> L-2-Aminoadipate + NADPH + H+ (R03103, EC 1.2.1.31). Catalysed by aldehyde dehydrogenase family 7 member A1: Aldh7A1.
* L-Serine <=> 5,10-Methylenetetrahydromethanopterin. L-Serine + 5,6,7,8-Tetrahydromethanopterin <=> 5,10-Methylenetetrahydromethanopterin + Glycine + H2O (R09099, EC 2.1.2.1). Catalysed by glycine hydroxymethyltransferase: Shmt.
* 2-Phospho-D-glycerate <=> 3-Phospho-D-glycerate (R01518, EC 5.4.2.11). Catalysed by 2,3-bisphosphoglycerate-dependent phosphoglycerate mutase: 143190717, 143197403.
* alpha-D-Glucose 6-phosphate <=> beta-D-Fructose 6-phosphate (R02740, EC 5.3.1.9). Catalysed by glucose-6-phosphate isomerase: Pgi.
* Homogentisate <=> 4-Maleylacetoacetate. Homogentisate + Oxygen <=> 4-Maleylacetoacetate (R02519, EC 1.13.11.5). Catalysed by homogentisate 1,2-dioxygenase: hgo (143202229).
* 4-Maleylacetoacetate <=> 4-Fumarylacetoacetate (R03181, EC 5.2.1.2). Catalysed by maleylacetoacetate isomerase: 143201496.
* 3-Fumarylpyruvate <=> Fumarate + Pyruvate. 3-Fumarylpyruvate + H2O <=> Fumarate + Pyruvate (R01085, EC 3.7.1.5). Catalysed by acylpyruvate hydrolase: 143194771.
* S-(Hydroxymethyl)glutathione <=> S-Formylglutathione. S-(Hydroxymethyl)glutathione + NAD+ <=> S-Formylglutathione + NADH + H+ (R06983, EC 1.1.1.284). Catalysed by S-(hydroxymethyl)glutathione dehydrogenase / alcohol dehydrogenase: Fdh (143196628).
* S-Formylglutathione <=> Formate. S-Formylglutathione + H2O <=> Formate + Glutathione (R00527, EC 3.1.2.12). Catalysed by S-formylglutathione hydrolase: 143202307.
* Ammonia <=> L-Glutamine. ATP + L-Glutamate + Ammonia <=> ADP + Orthophosphate + L-Glutamine (R00253, EC 6.3.1.2). Catalysed by glutamine synthetase: 143196685, Gs2 (143198960).
* 3'-Phosphoadenylyl sulfate <=> Adenylyl sulfate. 3'-Phosphoadenylyl sulfate + H2O <=> Adenylyl sulfate + Orthophosphate (R00508, EC 3.1.3.7). Catalysed by 3'(2'), 5'-bisphosphate nucleotidase: 143196529; Golgi-resident PAP phosphatase: 143199114.
* Sulfite <=> Sulfate. Sulfite + Oxygen + H2O <=> Sulfate + Hydrogen peroxide (R00533, EC 1.8.3.1). Catalysed by sulfite oxidase: shop (143195074).
* Hydrogen sulfide <=> S-Sulfanylglutathione. Hydrogen sulfide + Glutathione + Quinone <=> S-Sulfanylglutathione + Hydroquinone (R11929, EC 1.8.5.8). Catalysed by eukaryotic sulfide quinone oxidoreductase: Sqor (143201144).
* D-Glucose 1-phosphate <=> UDP-glucose. UTP + D-Glucose 1-phosphate <=> Diphosphate + UDP-glucose (R00289, EC 2.7.7.9). Catalysed by UTP--glucose-1-phosphate uridylyltransferase: UGP (143201337).
* UDP-glucose <=> UDP-glucuronate. UDP-glucose + H2O + 2 NAD+ <=> UDP-glucuronate + 2 NADH + 2 H+ (R00286, EC 1.1.1.22). Catalysed by UDPglucose 6-dehydrogenase: sgl (143203802).
* O-Phospho-L-serine <=> L-Serine. O-Phospho-L-serine + H2O <=> L-Serine + Orthophosphate (R00582, EC 3.1.3.3). Catalysed by phosphoserine phosphatase: aay (143194461).
* Ethanol <=> Acetaldehyde. Ethanol + NAD+ <=> Acetaldehyde + NADH + H+ (R00754, EC 1.1.1.1). Catalysed by S-(hydroxymethyl)glutathione dehydrogenase / alcohol dehydrogenase: Fdh.
* D-Fructose 1-phosphate <=> Glycerone phosphate. D-Fructose 1-phosphate <=> Glycerone phosphate + D-Glyceraldehyde (R02568, EC 4.1.2.13). Catalysed by fructose-bisphosphate aldolase, class I: Ald1.
* beta-D-Glucose <=> beta-D-Glucose 6-phosphate. ATP + beta-D-Glucose <=> ADP + beta-D-Glucose 6-phosphate (R01600, EC 2.7.1.1). Catalysed by hexokinase: 143194088, Hex-A (143194738).
* alpha-D-Glucose <=> alpha-D-Glucose 6-phosphate. ATP + alpha-D-Glucose <=> ADP + alpha-D-Glucose 6-phosphate (R01786, EC 2.7.1.1). Catalysed by hexokinase: 143194088, Hex-A.
* D-Glucose 1-phosphate <=> alpha-D-Glucose 6-phosphate (R00959, EC 5.4.2.2). Catalysed by phosphoglucomutase: Pgm1 (143192831); phosphoglucomutase / phosphopentomutase: Pgm2a (143199806).
* Butanoyl-CoA <=> Crotonoyl-CoA. Butanoyl-CoA + FAD <=> FADH2 + Crotonoyl-CoA (R01175, EC 1.3.8.1). Catalysed by butyryl-CoA dehydrogenase: Arc42 (143193251), 143206510.
* myo-Inositol <=> 2,4,6/3,5-Pentahydroxycyclohexanone. myo-Inositol + NAD+ <=> 2,4,6/3,5-Pentahydroxycyclohexanone + NADH + H+ (R01183, EC 1.1.1.18). Catalysed by myo-inositol 2-dehydrogenase / D-chiro-inositol 1-dehydrogenase: 143205027.
* Pectin <=> Pectate. Pectin + n H2O <=> n Methanol + Pectate (R02362, EC 3.1.1.11). Catalysed by pectinesterase: 143192325, 143192537, 143192570, 143192740.
* Pectate <=> Digalacturonate. Pectate + H2O <=> Digalacturonate + Pectate (R02360, EC 3.2.1.15). Catalysed by polygalacturonase: 143191883, 143203840, 143203842, 143203843, 143203845, 143204052, 143205028, 143205152, 143205153.
* (S)-Lactate <=> Pyruvate. (S)-Lactate + NAD+ <=> Pyruvate + NADH + H+ (R00703, EC 1.1.1.27). Catalysed by L-lactate dehydrogenase: 143199136.
* 3-Hydroxy-3-(4-methylpent-3-en-1-yl)glutaryl-CoA <=> 7-Methyl-3-oxo-6-octenoyl-CoA. 3-Hydroxy-3-(4-methylpent-3-en-1-yl)glutaryl-CoA <=> 7-Methyl-3-oxo-6-octenoyl-CoA + Acetate (R08090, EC 4.1.3.4). Catalysed by hydroxymethylglutaryl-CoA lyase: Hmgcl (143196965).
* 3-Hydroxy-5-methylhex-4-enoyl-CoA <=> 5-Methyl-3-oxo-4-hexenoyl-CoA. 3-Hydroxy-5-methylhex-4-enoyl-CoA + NAD+ <=> 5-Methyl-3-oxo-4-hexenoyl-CoA + NADH + H+ (R08094, EC 1.1.1.35). Catalysed by 3-hydroxyacyl-CoA dehydrogenase: 143206917.
* O-Phospho-L-serine <=> 3-Phosphonooxypyruvate. O-Phospho-L-serine + 2-Oxoglutarate <=> 3-Phosphonooxypyruvate + L-Glutamate (R04173, EC 2.6.1.52). Catalysed by phosphoserine aminotransferase: 143195524.
* Chloroacetaldehyde <=> Chloroacetic acid. Chloroacetaldehyde + NAD+ + H2O <=> Chloroacetic acid + NADH + H+ (R05286, EC 1.2.1.3). Catalysed by aldehyde dehydrogenase (NAD+): 143195058, 143199983, 143203973.
* trans-3-Chloro-2-propene-1-ol <=> trans-3-Chloroallyl aldehyde. trans-3-Chloro-2-propene-1-ol + NAD+ <=> trans-3-Chloroallyl aldehyde + NADH + H+ (R05233, EC 1.1.1.1). Catalysed by S-(hydroxymethyl)glutathione dehydrogenase / alcohol dehydrogenase: Fdh.
* trans-3-Chloroallyl aldehyde <=> trans-3-Chloroacrylic acid. trans-3-Chloroallyl aldehyde + H2O <=> trans-3-Chloroacrylic acid + 2 H+ (R05237, EC 1.2.1.3). Catalysed by aldehyde dehydrogenase (NAD+): 143195058, 143199983, 143203973.
* cis-3-Chloro-2-propene-1-ol <=> cis-3-Chloroallyl aldehyde. cis-3-Chloro-2-propene-1-ol + NAD+ <=> cis-3-Chloroallyl aldehyde + NADH + H+ (R05234, EC 1.1.1.1). Catalysed by S-(hydroxymethyl)glutathione dehydrogenase / alcohol dehydrogenase: Fdh.
* cis-3-Chloroallyl aldehyde <=> cis-3-Chloroacrylic acid. cis-3-Chloroallyl aldehyde + H2O <=> cis-3-Chloroacrylic acid + 2 H+ (R05238, EC 1.2.1.3). Catalysed by aldehyde dehydrogenase (NAD+): 143195058, 143199983, 143203973.
* Phenylacetaldehyde <=> Phenylacetic acid. Phenylacetaldehyde + NAD+ + H2O <=> Phenylacetic acid + NADH + H+ (R02536, EC 1.2.1.5). Catalysed by aldehyde dehydrogenase (NAD(P)+): 143195071.
* Phenylacetaldehyde <=> Phenylacetic acid. Phenylacetaldehyde + NADP+ + H2O <=> Phenylacetic acid + NADPH + H+ (R02537, EC 1.2.1.5). Catalysed by aldehyde dehydrogenase (NAD(P)+): 143195071.
* 1-Hydroxymethylnaphthalene <=> 1-Naphthaldehyde. 1-Hydroxymethylnaphthalene + NAD+ <=> 1-Naphthaldehyde + NADH + H+ (R06917, EC 1.1.1.1). Catalysed by S-(hydroxymethyl)glutathione dehydrogenase / alcohol dehydrogenase: Fdh.
* (2-Naphthyl)methanol <=> 2-Naphthaldehyde. (2-Naphthyl)methanol + NAD+ <=> 2-Naphthaldehyde + NADH + H+ (R06927, EC 1.1.1.1). Catalysed by S-(hydroxymethyl)glutathione dehydrogenase / alcohol dehydrogenase: Fdh.
* L-Fuconate <=> 2-Dehydro-3-deoxy-L-fuconate. L-Fuconate <=> 2-Dehydro-3-deoxy-L-fuconate + H2O (R03688, EC 4.2.1.68). Catalysed by L-fuconate dehydratase: 143200317.
* 1D-chiro-Inositol <=> 1-Keto-D-chiro-inositol. 1D-chiro-Inositol + NAD+ <=> 1-Keto-D-chiro-inositol + NADH + H+ (R09951, EC 1.1.1.369). Catalysed by myo-inositol 2-dehydrogenase / D-chiro-inositol 1-dehydrogenase: 143205027.

[Other genes on the map]
* Amacr (143192469): alpha-methylacyl-CoA racemase [K01796; EC 5.1.99.4]

[Modules complete in this genome]
* Pentose phosphate pathway, oxidative phase, glucose-6P => ribulose-5P (M00006)
* Pentose phosphate pathway, non-oxidative phase, fructose-6P => ribose-5P (M00007)
